Generated by homology with MetaCyc database (JunGeng/Microbiota-D3): mevalonate pathway I
Organism: Lactobacillus ultunensis DSM 16047
5 reactions and 5 genes.

reaction | equation | compartment | EC | gene rule | PMID
DIPHOSPHOMEVALONTE-DECARBOXYLASE-RXN: diphosphomevalonate decarboxylase;mevalonate diphosphate decarboxylase | ATP + (R)-mevalonate diphosphate => ADP + CO2 + isopentenyl diphosphate + phosphate | system | 4.1.1.33 | WP_007126239.1 | -
IPPISOM-RXN: isopentenyl-diphosphate Delta-isomerase;isopentenyl-diphosphate delta-isomerase;isopentenyl diphosphate isomerase;isopentenyl pyrophosphate isomerase;IPP isomerase | isopentenyl diphosphate <=> dimethylallyl diphosphate | system | 5.3.3.2 | WP_040529693.1 | -
ACETYL-COA-ACETYLTRANSFER-RXN: acetyl-CoA C-acetyltransferase;acetoacetyl-CoA thiolase;acetyl-CoA acetyltransferase;acetoacetyl-CoA beta-ketothiolase | 2 acetyl-CoA <=> acetoacetyl-CoA + CoA | system | 2.3.1.9 | WP_007125194.1 or WP_040529346.1 | -
HYDROXYMETHYLGLUTARYL-COA-SYNTHASE-RXN: hydroxymethylglutaryl CoA synthase;hydroxymethylglutaryl-CoA synthase;hydroxymethyl glutaryl-CoA synthase | acetoacetyl-CoA + acetyl-CoA + H2O <=> (S)-3-hydroxy-3-methylglutaryl-CoA + CoA + H+ | system | 2.3.3.10 | WP_007125195.1 | -
1.1.1.34-RXN: 3-hydroxy-3-methylglutaryl-CoA reductase;3-hydroxy-3-methylglutaryl coenzyme A reductase;3-hydroxy-3-methylglutaryl-coenzyme A reductase;hydroxymethylglutaryl-CoA reductase;3-hydroxy-3methylglutary-CoA reductase | CoA + (R)-mevalonate + 2 NADP+ <=> (S)-3-hydroxy-3-methylglutaryl-CoA + 2 NADPH + 2 H+ | system | 1.1.1.34 | WP_007125194.1 | -